Glycolysis / Gluconeogenesis in an organism or community that the file does not name
Subsystem of GintestinalisAssemblageADH (maureencarey/paradigm), a genome-scale metabolic model of an organism or community that the file does not name. It holds 26 reactions and 19 genes.
The model file names no subsystems; reactions are grouped by the subsystem or pathway that their identifiers have in BiGG, VMH, KEGG or MetaCyc, so a group may be only a fragment of its pathway.

reaction | equation | compartment | EC | gene rule | PMID
GLCP: Glycogen phosphorylase | Glycogen C6H10O5 + Phosphate => D-Glucose 1-phosphate | cytosol | - | DHA2_6226-t26_1-p1 | -
PGCM: Phosphoglucomutase | D-Glucose 1-phosphate => Alpha-D-glucose 6 phosphate | cytosol | 5.4.2.2, 5.4.2.5 | DHA2_17254-t26_1-p1 | -
G6PI_1: Glucose-6-phosphate isomerase | Alpha-D-glucose 6 phosphate => Beta D glucose 6 phosphate | cytosol | 5.1.3.15, 5.3.1.9 | DHA2_9115-t26_1-p1 | -
G6PI3: Glucose 6 phosphate isomerase | Beta D glucose 6 phosphate => D-Fructose 6-phosphate | cytosol | 5.3.1.9 | DHA2_9115-t26_1-p1 | -
PFK: Phosphofructokinase | ATP + D-Fructose 6-phosphate => ADP + D-Fructose 1,6-bisphosphate + H+ | cytosol | 2.7.1.11 | DHA2_14993-t26_1-p1 | -
FBA: Fructose-bisphosphate aldolase | D-Fructose 1,6-bisphosphate => Dihydroxyacetone phosphate + Glyceraldehyde 3-phosphate | cytosol | 4.1.2.13 | DHA2_11043-t26_1-p1 | -
TPI: Triose-phosphate isomerase | Dihydroxyacetone phosphate => Glyceraldehyde 3-phosphate | cytosol | 5.3.1.1 | DHA2_90872-t26_1-p1 or DHA2_93938-t26_1-p1 | -
GAPD: Glyceraldehyde-3-phosphate dehydrogenase | Glyceraldehyde 3-phosphate + NAD+ + Phosphate => 3-Phospho-D-glyceroyl phosphate + H+ + NADH | cytosol | 1.2.1.12, 1.2.1.59 | DHA2_17043-t26_1-p1 or DHA2_6687-t26_1-p1 | -
DPGM: Diphosphoglyceromutase | 3-Phospho-D-glyceroyl phosphate => 2 3 Disphospho D glycerate + H+ | cytosol | 5.4.2.4 | DHA2_8822-t26_1-p1 | -
ACYP: Acylphosphatase | 3-Phospho-D-glyceroyl phosphate + H2O => 3-Phospho-D-glycerate + H+ + Phosphate | cytosol | 3.6.1.7 | DHA2_7871-t26_1-p1 | -
PGK: Phosphoglycerate kinase | 3-Phospho-D-glycerate + ATP => 3-Phospho-D-glyceroyl phosphate + ADP | cytosol | 2.7.2.3 | DHA2_90872-t26_1-p1 | -
PFK_ppi: Phosphofructokinase (ppi-dependent | D-Fructose 6-phosphate + Diphosphate => D-Fructose 1,6-bisphosphate + H+ + Phosphate | cytosol | 2.7.1.90 | - | -
G6PI2: Glucose-6-phosphate isomerase (g6p-B) | Beta D glucose 6 phosphate => Beta-D-Fructose 6-phosphate | cytosol | 5.3.1.9 | DHA2_9115-t26_1-p1 | -
PGIA: Glucose-6-phosphate isomerase (g6p-A) | Alpha-D-glucose 6 phosphate => Beta-D-Fructose 6-phosphate | cytosol | 5.3.1.9 | DHA2_9115-t26_1-p1 | -
GLGC: Glucose-1-phosphate adenylyltransferase | ATP + D-Glucose 1-phosphate + H+ => ADPglucose + Diphosphate | cytosol | 2.7.7.27 | DHA2_152951-t26_1-p1 | -
ENO: Enolase | D-Glycerate 2-phosphate => H2O + Phosphoenolpyruvate | cytosol | 4.2.1.11 | DHA2_11118-t26_1-p1 | -
PYK: Pyruvate kinase | ADP + H+ + Phosphoenolpyruvate => ATP + Pyruvate | cytosol | 2.7.1.40 | DHA2_17143-t26_1-p1 or DHA2_3206-t26_1-p1 | -
PDH: Pyruvate dehydrogenase | CoA + NAD+ + Pyruvate => Acetyl-CoA + CO2 + NADH | cytosol | 1.2.4.1, 1.8.1.4, 1.2.1.51, 2.3.1.12 | DHA2_33769-t26_1-p1 | -
HEX1: Hexokinase (D-glucose:ATP) | ATP + D-Glucose => ADP + D-Glucose 6-phosphate + H+ | cytosol | 2.7.1.2, 2.7.1.1 | DHA2_8826-t26_1-p1 | -
PGI: Glucose-6-phosphate isomerase | D-Glucose 6-phosphate => D-Fructose 6-phosphate | cytosol | 5.3.1.9 | DHA2_9115-t26_1-p1 | -
PGM: Phosphoglycerate mutase | D-Glycerate 2-phosphate => 3-Phospho-D-glycerate | cytosol | 5.4.2.11, 5.4.2.12, 5.4.2.1 | DHA2_8822-t26_1-p1 | -
ALCD2y: Alcohol dehydrogenase (ethanol, NADP) | Ethanol + NADP+ => Acetaldehyde + H+ + NADPH | cytosol | 1.1.1.71, 1.1.1.2 | DHA2_7260-t26_1-p1 | -
GLUK_syn: Glucokinase | ATP + D-Glucose => ADP + Beta D glucose 6 phosphate + H+ | cytosol | 2.7.1.2 | DHA2_8826-t26_1-p1 | -
GLBRAN2: 1,4-alpha-glucan branching enzyme (glycogen -> bglycogen) | Glycogen C6H10O5 => Branching glycogen | cytosol | 2.4.1.18 | DHA2_15823-t26_1-p1 | -
GLCP2: Glycogen phosphorylase | Branching glycogen + Phosphate => D-Glucose 1-phosphate | cytosol | 2.4.1.1 | DHA2_6226-t26_1-p1 | -
GCCc: Glycine-cleavage complex | Dihydrolipolprotein + NAD+ => H+ + Lipoylprotein + NADH | cytosol | 1.8.1.4 | DHA2_33769-t26_1-p1 | -

Genes: DHA2_11043-t26_1-p1, DHA2_6226-t26_1-p1, DHA2_14993-t26_1-p1, DHA2_17143-t26_1-p1, DHA2_3206-t26_1-p1, DHA2_90872-t26_1-p1, DHA2_93938-t26_1-p1, DHA2_9115-t26_1-p1, DHA2_11118-t26_1-p1, DHA2_17043-t26_1-p1, DHA2_6687-t26_1-p1, DHA2_8826-t26_1-p1, DHA2_8822-t26_1-p1, DHA2_7260-t26_1-p1, DHA2_7871-t26_1-p1, DHA2_17254-t26_1-p1, DHA2_152951-t26_1-p1, DHA2_15823-t26_1-p1, DHA2_33769-t26_1-p1